Cardiolipin Biosynthesis CL(18:2(9Z,11Z)/18:2(9Z,12Z)/18:2(9Z,11Z)/16:1(9Z)) (SMP0294158)

Organism: Mus musculus
Category: Metabolite Pathway / Metabolic
Propagated by homology from SMP0216573

Description
Cardiolipin (CL) is an important component of the inner mitochondrial membrane where it constitutes about 20% of the total lipid composition. It is essential for the optimal function of numerous enzymes that are involved in mitochondrial energy metabolism (Wikipedia). Cardiolipin biosynthesis occurs mainly in the mitochondria, but there also exists an alternative synthesis route for CDP-diacylglycerol that takes place in the endoplasmic reticulum. This second route may supplement this pathway. All membrane-localized enzymes are coloured dark green in the image. First, dihydroxyacetone phosphate (or glycerone phosphate) from glycolysis is used by the cytosolic enzyme glycerol-3-phosphate dehydrogenase [NAD(+)] to synthesize sn-glycerol 3-phosphate. Second, the mitochondrial outer membrane enzyme glycerol-3-phosphate acyltransferase esterifies an acyl-group to the sn-1 position of sn-glycerol 3-phosphate to form 1-acyl-sn-glycerol 3-phosphate (lysophosphatidic acid or LPA). Third, the enzyme 1-acyl-sn-glycerol-3-phosphate acyltransferase converts LPA into phosphatidic acid (PA or 1,2-diacyl-sn-glycerol 3-phosphate) by esterifying an acyl-group to the sn-2 position of the glycerol backbone. PA is then transferred to the inner mitochondrial membrane to continue cardiolipin synthesis. Fourth, magnesium-dependent phosphatidate cytidylyltransferase catalyzes the conversion of PA into CDP-diacylglycerol. Fifth, CDP-diacylglycerol--glycerol-3-phosphate 3-phosphatidyltransferase synthesizes phosphatidylglycerophosphate (PGP). Sixth, phosphatidylglycerophosphatase and protein-tyrosine phosphatase dephosphorylates PGP to form phosphatidylglycerol (PG). Last, cardiolipin synthase catalyzes the synthesis of cardiolipin by transferring a phosphatidyl group from a second CDP-diacylglycerol to PG. It requires a divalent metal cation cofactor.

References
PMID 3027100, PMID 3755721, PMID 3015943, PMID 1721057, PMID 16682971, PMID 16141072